One subsystem of 1637505.0 (lanl/friendlyNets), a genome-scale metabolic model of Carnobacterium sp. N15.MGS-251: 3 reactions.
The model file names no subsystems; reactions are grouped by the subsystem or pathway that their identifiers have in BiGG, VMH, KEGG or MetaCyc, so a group may be only a fragment of its pathway.

- DIHYDROLIPOYL-GCVH + NAD → PROTEIN-LIPOYLLYSINE + NADH + H+ in the cytosol. RXN-8629 (EC 1.8.1.4), no gene assigned.
- Glycine + H+ + PROTEIN-LIPOYLLYSINE → CO2 + AMINOMETHYLDIHYDROLIPOYL-GCVH in the cytosol. glycine:H-protein-lipoyllysine oxidoreductase (decarboxylating, acceptor-amino-methylating) (EC 1.4.4.2), no gene assigned.
- AMINOMETHYLDIHYDROLIPOYL-GCVH + Tetrahydrofolate → NH3 + 5-10-Methylenetetrahydrofolate + DIHYDROLIPOYL-GCVH in the cytosol. [protein]-8-S-aminomethyldihydrolipoyllysine:tetrahydrofolate aminomethyltransferase (ammonia-forming) (EC 2.1.2.10), no gene assigned.

Subsystem: glycine biosynthesis II